Arginine and proline metabolism in Eubacterium sulci ATCC 35585
Subsystem of EMBL GEMs Eubacterium sulci ATCC 35585, a genome-scale metabolic model of Eubacterium sulci ATCC 35585. It holds 12 reactions and 6 genes.
The model file names no subsystems; reactions are grouped by the subsystem or pathway that their identifiers have in BiGG, VMH, KEGG or MetaCyc, so a group may be only a fragment of its pathway.

- L-Arginine + H+ -> Agmatine + CO2 in the cytosol. Arginine decarboxylase (EC 4.1.1.19), encoded by WP_081741646.1.
- ATP + L-Glutamate -> ADP + L-Glutamate 5-phosphate in the cytosol. Glutamate 5-kinase (EC 2.7.2.11), encoded by WP_034813526.1.
- L-Glutamate 5-phosphate + H+ + Nicotinamide adenine dinucleotide phosphate - reduced -> L-Glutamate 5-semialdehyde + Nicotinamide adenine dinucleotide phosphate + Phosphate in the cytosol. Glutamate-5-semialdehyde dehydrogenase (EC 1.2.1.41), encoded by WP_034813527.1.
- L-Glutamate 5-semialdehyde -> 1-Pyrroline-5-carboxylate + H+ + H2O in the cytosol. L-glutamate 5-semialdehyde dehydratase (spontaneous), spontaneous (no gene).
- 1-Pyrroline-5-carboxylate + 2 H+ + Nicotinamide adenine dinucleotide phosphate - reduced -> Nicotinamide adenine dinucleotide phosphate + L-Proline in the cytosol. Pyrroline-5-carboxylate reductase (EC 1.5.1.2), encoded by WP_034813114.1.
- 1-Pyrroline-5-carboxylate + 2 H+ + Nicotinamide adenine dinucleotide - reduced -> Nicotinamide adenine dinucleotide + L-Proline in the cytosol. Pyrroline-5-carboxylate reductase(nadh) (EC 1.5.99.8), encoded by WP_034813114.1.
- 5-Methylthio-D-ribose + ATP -> ADP + H+ + 5-Methylthio-5-deoxy-D-ribose 1-phosphate in the cytosol. 5-methylthioribose kinase (EC 2.7.1.100), no gene assigned.
- 5-Methylthio-5-deoxy-D-ribose 1-phosphate <-> 5-Methylthio-5-deoxy-D-ribulose 1-phosphate in the cytosol. 5-methylthioribose-1-phosphate isomerase (EC 5.3.1.23), encoded by WP_034813518.1.
- 5-Methylthio-5-deoxy-D-ribulose 1-phosphate -> H2O + 2,3-diketo-5-methylthio-1-phosphopentane in the cytosol. 5-Methylthio-5-deoxy-D-ribulose 1-phosphate dehydratase (EC 4.2.1.109), no gene assigned.
- 3 H2O + 2 Nicotinamide adenine dinucleotide + 2,3-diketo-5-methylthio-1-phosphopentane -> Formate + 4 H+ + 2 Nicotinamide adenine dinucleotide - reduced + Phosphate + 2-keto-4-methylthiobutyrate in the cytosol. 2,3-diketo-5-methylthio-1-phosphopentane degradation reaction, no gene assigned.
- L-Glutamate + 2-keto-4-methylthiobutyrate -> 2-Oxoglutarate + L-Methionine in the cytosol. 2-keto-4-methylthiobutyrate transamination (EC 2.6.1.5, 2.6.1.57), encoded by WP_034813050.1.
- H+ + Ornithine -> CO2 + Putrescine in the cytosol. Ornithine Decarboxylase (EC 4.1.1.17), encoded by WP_081741646.1.

Genes: WP_081741646.1, WP_034813527.1, WP_034813526.1, WP_034813518.1, WP_034813114.1, WP_034813050.1